Propanoate metabolism in Streptococcus sanguinis (strain SK36)
Subsystem of Path2Models BMID000000140226, a genome-scale metabolic model of Streptococcus sanguinis (strain SK36). It holds 7 reactions and 13 genes.
The model assigns no subsystems; reactions are grouped by the KEGG pathway of their KEGG reaction, so a group may be only a fragment of its pathway. Arrows are two-way because the pipeline did not curate directions.

1. propane-1,2-diol hydro-lyase, EC 4.2.1.28
   H2O + propanal ⇌ propane-1,2-diol  (intracellular)
   Genes: SSA_0533 or SSA_0535 or SSA_0536
   KEGG R02376

2. Acetyl-CoA:carbon-dioxide ligase (ADP-forming), EC 6.4.1.2
   H(+) + malonyl-CoA(5-) + ADP + phosphate ⇌ acetyl-CoA(4-) + ATP + bicarbonate  (intracellular)
   Genes: SSA_1930 or SSA_1931 or SSA_1932 or SSA_1934
   KEGG R00742

3. ATP:propanoate phosphotransferase, EC 2.7.2.1, 2.7.2.15
   ATP + propionate ⇌ propanoyl phosphate + ADP  (intracellular)
   Genes: SSA_0192 or SSA_0541
   KEGG R01353

4. propanoyl-CoA:phosphate propanoyltransferase, EC 2.3.1.8, 2.3.1.n10
   CoA + propanoyl phosphate ⇌ propionyl-CoA(4-) + phosphate  (intracellular)
   Genes: SSA_1207
   KEGG R00921

5. propanoyl-CoA:formate C-propanoyltransferase, EC 2.3.1.54
   formate + propionyl-CoA(4-) ⇌ CoA + 2-oxobutanoate  (intracellular)
   Genes: SSA_0285 or SSA_0342
   KEGG R06987

6. 2-Hydroxybutyrate:NAD+ oxidoreductase, EC 1.1.1.27
   H(+) + NADH(2-) + 2-oxobutanoate ⇌ 2-hydroxybutyrate + NAD(+)  (intracellular)
   Genes: SSA_1221
   KEGG R01000

7. Propane-1,3-diol:NAD+ 1-oxidoreductase, EC 1.1.1.1, 1.1.1.202
   H(+) + NADH(2-) + propanal ⇌ propan-1-ol + NAD(+)  (intracellular)
   KEGG R02377

Genes: SSA_0533, SSA_0535, SSA_0536, SSA_1930, SSA_1931, SSA_1932, SSA_1934, SSA_1207, SSA_0285, SSA_0342, SSA_0192, SSA_0541, SSA_1221